Fatty acid elongation in Butyrivibrio fibrisolvens 16/4
Subsystem of Path2Models BMID000000142299, a genome-scale metabolic model of Butyrivibrio fibrisolvens 16/4. It holds 2 reactions and 3 genes.
The model assigns no subsystems; reactions are grouped by the KEGG pathway of their KEGG reaction, so a group may be only a fragment of its pathway. Arrows are two-way because the pipeline did not curate directions.

1. butanoyl-CoA:acetyl-CoA C-butanoyltransferase (MNXR343_i), EC 2.3.1.155, 2.3.1.16, 2.3.1.9
   CoA + 3-oxohexanoyl-CoA <-> acetyl-CoA(4-) + butanoyl-CoA  (intracellular)
   Genes: CIY_01200
   KEGG R01177

2. Palmitoyl-CoA hydrolase (MNXR1988_i), EC 3.1.2.2, 3.1.2.22
   H2O + palmitoyl-CoA <-> H(+) + palmitate + CoA  (intracellular)
   Genes: CIY_04650 or CIY_04660
   KEGG R01274